One subsystem of Model Exported from COBRA Toolbox (emilpaulitz/PCM), a genome-scale metabolic model of an organism or community that the file does not name: 5 reactions and 5 genes.

reaction | equation | compartment | EC | gene rule | PMID
D-glucose-6-phosphate:NADP+ 1-oxidoreductase | NADP+ + D-Glucose 6-phosphate + 0.00467563 prot_G00265 => NADPH + 3 H+, proton + Glucono-delta-lactone-6-phosphate | chloroplast | 1.1.1.49 | ATKyr_1_1G18230 | -
6-Phosphogluconolactonase | H2O, water + Glucono-delta-lactone-6-phosphate + 0.00244435 prot_G01398 => H+, proton + 6-Phospho-D-gluconate | chloroplast | 3.1.1.31 | ATKyr_1_5G31210 | -
D-glucose-6-phosphate:NADP+ 1-oxidoreductase | NADP+ + D-Glucose 6-phosphate + 0.00448611 prot_G00037 => NADPH + 3 H+, proton + Glucono-delta-lactone-6-phosphate | chloroplast | 1.1.1.49 | ATKyr_1_1G32520 | -
D-glucose-6-phosphate:NADP+ 1-oxidoreductase | NADP+ + D-Glucose 6-phosphate + 0.00447468 prot_G01254 => NADPH + 3 H+, proton + Glucono-delta-lactone-6-phosphate | chloroplast | 1.1.1.49 | ATKyr_1_5G20920 | -
D-glucose-6-phosphate:NADP+ 1-oxidoreductase | NADP+ + D-Glucose 6-phosphate + 0.00436579 prot_G01562 => NADPH + 3 H+, proton + Glucono-delta-lactone-6-phosphate | chloroplast | 1.1.1.49 | ATKyr_1_5G36080 | -

Subsystem: MetaCyc:pentose phosphate pathway (oxidative branch) I